One subsystem of Model Exported from COBRA Toolbox (emilpaulitz/PCM), a genome-scale metabolic model of an organism or community that the file does not name: 36 reactions and 4 genes.

1. monogalactosyldiacylglycerol synthase, EC 2.4.1.46
   UDP-alpha-D-galactose [chloroplast] + [GL0201] DG(16:0/16:0) [chloroplastMembrane] => Uridine diphosphate [chloroplast] + H+, proton [chloroplast] + [GL0501] MGDG(16:0/16:0) [chloroplastMembrane]

2. palmitoyl-(glycerolipid) 7-desaturase, EC 1.14.19.42
   O2, oxygen [chloroplast] + 2 H+, proton [chloroplast] + 2 Reduced ferredoxin [chloroplast] + [GL0501] MGDG(16:0/16:0) [chloroplastMembrane] => 2 H2O, water [chloroplast] + 2 Oxidized ferredoxin [chloroplast] + [GL0501] MGDG(16:0/16:1(7Z)) [chloroplastMembrane]
   Genes: ATTul_0_3G24930

3. palmitoyl-(glycerolipid) 7-desaturase, EC 1.14.19.42
   O2, oxygen [chloroplast] + 2 H+, proton [chloroplast] + 2 Reduced ferredoxin [chloroplast] + [GL0501] MGDG(16:0/16:1(7Z)) [chloroplastMembrane] => 2 H2O, water [chloroplast] + 2 Oxidized ferredoxin [chloroplast] + [GL0501] MGDG(16:1(7Z)/16:1(7Z)) [chloroplastMembrane]
   Genes: ATTul_0_3G24930

4. omega-6 fatty acid desaturase, chloroplastic, EC 1.14.19.23
   O2, oxygen [chloroplast] + 2 H+, proton [chloroplast] + 2 Reduced ferredoxin [chloroplast] + [GL0501] MGDG(16:1(7Z)/16:1(7Z)) [chloroplastMembrane] => 2 H2O, water [chloroplast] + 2 Oxidized ferredoxin [chloroplast] + [GL0501] MGDG(16:1(7Z)/16:2(7Z,10Z)) [chloroplastMembrane]
   Genes: ATTul_0_4G38480

5. omega-6 fatty acid desaturase, chloroplastic, EC 1.14.19.23
   O2, oxygen [chloroplast] + 2 H+, proton [chloroplast] + 2 Reduced ferredoxin [chloroplast] + [GL0501] MGDG(16:1(7Z)/16:2(7Z,10Z)) [chloroplastMembrane] => 2 H2O, water [chloroplast] + 2 Oxidized ferredoxin [chloroplast] + [GL0501] MGDG(16:2(7Z,10Z)/16:2(7Z,10Z)) [chloroplastMembrane]
   Genes: ATTul_0_4G38480

6. digalactosyldiacylglycerol synthase, EC 2.4.1.241
   UDP-alpha-D-galactose [chloroplast] + [GL0501] MGDG(16:2(7Z,10Z)/16:2(7Z,10Z)) [chloroplastMembrane] => Uridine diphosphate [chloroplast] + H+, proton [chloroplast] + [GL0501] DGDG(16:2(7Z,10Z)/16:2(7Z,10Z)) [chloroplastMembrane]

7. palmitoyl-(glycerolipid) 7-desaturase, EC 1.14.19.42
   O2, oxygen [chloroplast] + 2 H+, proton [chloroplast] + 2 Reduced ferredoxin [chloroplast] + [GL0501] MGDG(18:1(9Z)/16:0), prokaryotic [chloroplastMembrane] => 2 H2O, water [chloroplast] + 2 Oxidized ferredoxin [chloroplast] + [GL0501] MGDG(18:1(9Z)/16:1(7Z)), prokaryotic [chloroplastMembrane]
   Genes: ATTul_0_3G24930

8. omega-6 fatty acid desaturase, chloroplastic, EC 1.14.19.23
   O2, oxygen [chloroplast] + 2 H+, proton [chloroplast] + 2 Reduced ferredoxin [chloroplast] + [GL0501] MGDG(18:1(9Z)/16:1(7Z)), prokaryotic [chloroplastMembrane] => 2 H2O, water [chloroplast] + 2 Oxidized ferredoxin [chloroplast] + [GL0501] MGDG(18:2(9Z,12Z)/16:1(7Z)), prokaryotic [chloroplastMembrane]
   Genes: ATTul_0_4G38480

9. omega-6 fatty acid desaturase, chloroplastic, EC 1.14.19.23
   O2, oxygen [chloroplast] + 2 H+, proton [chloroplast] + 2 Reduced ferredoxin [chloroplast] + [GL0501] MGDG(18:2(9Z,12Z)/16:1(7Z)), prokaryotic [chloroplastMembrane] => 2 H2O, water [chloroplast] + 2 Oxidized ferredoxin [chloroplast] + [GL0501] MGDG(18:2(9Z,12Z)/16:2(7Z,10Z)), prokaryotic [chloroplastMembrane]
   Genes: ATTul_0_4G38480

10. sn-2 acyl-lipid omega-3 desaturase, chloroplastic, EC 1.14.19.35
   O2, oxygen [chloroplast] + 2 H+, proton [chloroplast] + 2 Reduced ferredoxin [chloroplast] + [GL0501] MGDG(18:2(9Z,12Z)/16:2(7Z,10Z)), prokaryotic [chloroplastMembrane] => 2 H2O, water [chloroplast] + 2 Oxidized ferredoxin [chloroplast] + [GL0501] MGDG(18:2(9Z,12Z)/16:3(7Z,10Z,13Z)), prokaryotic [chloroplastMembrane]
   Genes: ATTul_0_3G20010

11. sn-2 acyl-lipid omega-3 desaturase, chloroplastic, EC 1.14.19.35
   O2, oxygen [chloroplast] + 2 H+, proton [chloroplast] + 2 Reduced ferredoxin [chloroplast] + [GL0501] MGDG(18:2(9Z,12Z)/16:3(7Z,10Z,13Z)), prokaryotic [chloroplastMembrane] => 2 H2O, water [chloroplast] + 2 Oxidized ferredoxin [chloroplast] + [GL0501] MGDG(18:3(9Z,12Z,15Z)/16:3(7Z,10Z,13Z)), prokaryotic [chloroplastMembrane]
   Genes: ATTul_0_3G20010

12. sn-2 acyl-lipid omega-3 desaturase, chloroplastic, EC 1.14.19.35
   O2, oxygen [chloroplast] + 2 H+, proton [chloroplast] + 2 Reduced ferredoxin [chloroplast] + [GL0501] MGDG(18:2(9Z,12Z)/16:3(7Z,10Z,13Z)), prokaryotic [chloroplastMembrane] => 2 H2O, water [chloroplast] + 2 Oxidized ferredoxin [chloroplast] + [GL0501] MGDG(18:3(9Z,12Z,15Z)/16:3(7Z,10Z,13Z)), prokaryotic [chloroplastMembrane]
   Genes: ATTul_0_5G14270

13. sn-2 acyl-lipid omega-3 desaturase, chloroplastic, EC 1.14.19.35
   O2, oxygen [chloroplast] + 2 H+, proton [chloroplast] + 2 Reduced ferredoxin [chloroplast] + [GL0501] MGDG(18:2(9Z,12Z)/16:2(7Z,10Z)), prokaryotic [chloroplastMembrane] => 2 H2O, water [chloroplast] + 2 Oxidized ferredoxin [chloroplast] + [GL0501] MGDG(18:2(9Z,12Z)/16:3(7Z,10Z,13Z)), prokaryotic [chloroplastMembrane]
   Genes: ATTul_0_5G14270

14. sn-2 acyl-lipid omega-3 desaturase, chloroplastic, EC 1.14.19.35
   O2, oxygen [chloroplast] + 2 H+, proton [chloroplast] + 2 Reduced ferredoxin [chloroplast] + [GL0501] MGDG(18:2(9Z,12Z)/16:2(7Z,10Z)), prokaryotic [chloroplastMembrane] => 2 H2O, water [chloroplast] + 2 Oxidized ferredoxin [chloroplast] + [GL0501] MGDG(18:3(9Z,12Z,15Z)/16:2(7Z,10Z)), prokaryotic [chloroplastMembrane]
   Genes: ATTul_0_3G20010

15. sn-2 acyl-lipid omega-3 desaturase, chloroplastic, EC 1.14.19.35
   O2, oxygen [chloroplast] + 2 H+, proton [chloroplast] + 2 Reduced ferredoxin [chloroplast] + [GL0501] MGDG(18:3(9Z,12Z,15Z)/16:2(7Z,10Z)), prokaryotic [chloroplastMembrane] => 2 H2O, water [chloroplast] + 2 Oxidized ferredoxin [chloroplast] + [GL0501] MGDG(18:3(9Z,12Z,15Z)/16:3(7Z,10Z,13Z)), prokaryotic [chloroplastMembrane]
   Genes: ATTul_0_3G20010

16. sn-2 acyl-lipid omega-3 desaturase, chloroplastic, EC 1.14.19.35
   O2, oxygen [chloroplast] + 2 H+, proton [chloroplast] + 2 Reduced ferredoxin [chloroplast] + [GL0501] MGDG(18:3(9Z,12Z,15Z)/16:2(7Z,10Z)), prokaryotic [chloroplastMembrane] => 2 H2O, water [chloroplast] + 2 Oxidized ferredoxin [chloroplast] + [GL0501] MGDG(18:3(9Z,12Z,15Z)/16:3(7Z,10Z,13Z)), prokaryotic [chloroplastMembrane]
   Genes: ATTul_0_5G14270

17. sn-2 acyl-lipid omega-3 desaturase, chloroplastic, EC 1.14.19.35
   O2, oxygen [chloroplast] + 2 H+, proton [chloroplast] + 2 Reduced ferredoxin [chloroplast] + [GL0501] MGDG(18:2(9Z,12Z)/16:2(7Z,10Z)), prokaryotic [chloroplastMembrane] => 2 H2O, water [chloroplast] + 2 Oxidized ferredoxin [chloroplast] + [GL0501] MGDG(18:3(9Z,12Z,15Z)/16:2(7Z,10Z)), prokaryotic [chloroplastMembrane]
   Genes: ATTul_0_5G14270

18. omega-6 fatty acid desaturase, chloroplastic, EC 1.14.19.23
   O2, oxygen [chloroplast] + 2 H+, proton [chloroplast] + 2 Reduced ferredoxin [chloroplast] + [GL0501] MGDG(18:1(9Z)/16:1(7Z)), prokaryotic [chloroplastMembrane] => 2 H2O, water [chloroplast] + 2 Oxidized ferredoxin [chloroplast] + [GL0501] MGDG(18:1(9Z)/16:2(7Z,10Z)), prokaryotic [chloroplastMembrane]
   Genes: ATTul_0_4G38480

19. omega-6 fatty acid desaturase, chloroplastic, EC 1.14.19.23
   O2, oxygen [chloroplast] + 2 H+, proton [chloroplast] + 2 Reduced ferredoxin [chloroplast] + [GL0501] MGDG(18:1(9Z)/16:2(7Z,10Z)), prokaryotic [chloroplastMembrane] => 2 H2O, water [chloroplast] + 2 Oxidized ferredoxin [chloroplast] + [GL0501] MGDG(18:2(9Z,12Z)/16:2(7Z,10Z)), prokaryotic [chloroplastMembrane]
   Genes: ATTul_0_4G38480

20. omega-6 fatty acid desaturase, chloroplastic, EC 1.14.19.23
   O2, oxygen [chloroplast] + 2 H+, proton [chloroplast] + 2 Reduced ferredoxin [chloroplast] + [GL0501] DGDG(18:1(9Z)/16:0), prokaryotic [chloroplastMembrane] => 2 H2O, water [chloroplast] + 2 Oxidized ferredoxin [chloroplast] + [GL0501] DGDG(18:2(9Z,12Z)/16:0), prokaryotic [chloroplastMembrane]
   Genes: ATTul_0_4G38480

21. sn-2 acyl-lipid omega-3 desaturase, chloroplastic, EC 1.14.19.35
   O2, oxygen [chloroplast] + 2 H+, proton [chloroplast] + 2 Reduced ferredoxin [chloroplast] + [GL0501] DGDG(18:2(9Z,12Z)/16:0), prokaryotic [chloroplastMembrane] => 2 H2O, water [chloroplast] + 2 Oxidized ferredoxin [chloroplast] + [GL0501] DGDG(18:3(9Z,12Z,15Z)/16:0), prokaryotic [chloroplastMembrane]
   Genes: ATTul_0_3G20010

22. sn-2 acyl-lipid omega-3 desaturase, chloroplastic, EC 1.14.19.35
   O2, oxygen [chloroplast] + 2 H+, proton [chloroplast] + 2 Reduced ferredoxin [chloroplast] + [GL0501] DGDG(18:2(9Z,12Z)/16:0), prokaryotic [chloroplastMembrane] => 2 H2O, water [chloroplast] + 2 Oxidized ferredoxin [chloroplast] + [GL0501] DGDG(18:3(9Z,12Z,15Z)/16:0), prokaryotic [chloroplastMembrane]
   Genes: ATTul_0_5G14270

23. omega-6 fatty acid desaturase, chloroplastic, EC 1.14.19.23
   O2, oxygen [chloroplast] + 2 H+, proton [chloroplast] + 2 Reduced ferredoxin [chloroplast] + [GL0501] DGDG(18:1(9Z)/16:2(7Z,10Z)), prokaryotic [chloroplastMembrane] => 2 H2O, water [chloroplast] + 2 Oxidized ferredoxin [chloroplast] + [GL0501] DGDG(18:2(9Z,12Z)/16:2(7Z,10Z)), prokaryotic [chloroplastMembrane]
   Genes: ATTul_0_4G38480

24. sn-2 acyl-lipid omega-3 desaturase, chloroplastic, EC 1.14.19.35
   O2, oxygen [chloroplast] + 2 H+, proton [chloroplast] + 2 Reduced ferredoxin [chloroplast] + [GL0501] DGDG(18:2(9Z,12Z)/16:2(7Z,10Z)), prokaryotic [chloroplastMembrane] => 2 H2O, water [chloroplast] + 2 Oxidized ferredoxin [chloroplast] + [GL0501] DGDG(18:3(9Z,12Z,15Z)/16:2(7Z,10Z)), prokaryotic [chloroplastMembrane]
   Genes: ATTul_0_3G20010

25. sn-2 acyl-lipid omega-3 desaturase, chloroplastic, EC 1.14.19.35
   O2, oxygen [chloroplast] + 2 H+, proton [chloroplast] + 2 Reduced ferredoxin [chloroplast] + [GL0501] DGDG(18:2(9Z,12Z)/16:2(7Z,10Z)), prokaryotic [chloroplastMembrane] => 2 H2O, water [chloroplast] + 2 Oxidized ferredoxin [chloroplast] + [GL0501] DGDG(18:3(9Z,12Z,15Z)/16:2(7Z,10Z)), prokaryotic [chloroplastMembrane]
   Genes: ATTul_0_5G14270

26. omega-6 fatty acid desaturase, chloroplastic, EC 1.14.19.23
   O2, oxygen [chloroplast] + 2 H+, proton [chloroplast] + 2 Reduced ferredoxin [chloroplast] + [GL0501] MGDG(16:0/16:1(7Z)) [chloroplastMembrane] => 2 H2O, water [chloroplast] + 2 Oxidized ferredoxin [chloroplast] + [GL0501] MGDG(16:0/16:2(7Z,10Z)) [chloroplastMembrane]
   Genes: ATTul_0_4G38480

27. sn-2 acyl-lipid omega-3 desaturase, chloroplastic, EC 1.14.19.35
   O2, oxygen [chloroplast] + 2 H+, proton [chloroplast] + 2 Reduced ferredoxin [chloroplast] + [GL0501] MGDG(16:0/16:2(7Z,10Z)) [chloroplastMembrane] => 2 H2O, water [chloroplast] + 2 Oxidized ferredoxin [chloroplast] + [GL0501] MGDG(16:0/16:3(7Z,10Z,13Z)) [chloroplastMembrane]
   Genes: ATTul_0_3G20010

28. sn-2 acyl-lipid omega-3 desaturase, chloroplastic, EC 1.14.19.35
   O2, oxygen [chloroplast] + 2 H+, proton [chloroplast] + 2 Reduced ferredoxin [chloroplast] + [GL0501] MGDG(16:0/16:2(7Z,10Z)) [chloroplastMembrane] => 2 H2O, water [chloroplast] + 2 Oxidized ferredoxin [chloroplast] + [GL0501] MGDG(16:0/16:3(7Z,10Z,13Z)) [chloroplastMembrane]
   Genes: ATTul_0_5G14270

29. omega-6 fatty acid desaturase, chloroplastic, EC 1.14.19.23
   O2, oxygen [chloroplast] + 2 H+, proton [chloroplast] + 2 Reduced ferredoxin [chloroplast] + [GL0501] DGDG(16:1(7Z)/16:1(7Z)) [chloroplastMembrane] => 2 H2O, water [chloroplast] + 2 Oxidized ferredoxin [chloroplast] + [GL0501] DGDG(16:1(7Z)_16:2(7Z,10Z)) [chloroplastMembrane]
   Genes: ATTul_0_4G38480

30. omega-6 fatty acid desaturase, chloroplastic, EC 1.14.19.23
   O2, oxygen [chloroplast] + 2 H+, proton [chloroplast] + 2 Reduced ferredoxin [chloroplast] + [GL0501] DGDG(16:1(7Z)_16:2(7Z,10Z)) [chloroplastMembrane] => 2 H2O, water [chloroplast] + 2 Oxidized ferredoxin [chloroplast] + [GL0501] DGDG(16:2(7Z,10Z)/16:2(7Z,10Z)) [chloroplastMembrane]
   Genes: ATTul_0_4G38480

31. sn-2 acyl-lipid omega-3 desaturase, chloroplastic, EC 1.14.19.35
   O2, oxygen [chloroplast] + 2 H+, proton [chloroplast] + 2 Reduced ferredoxin [chloroplast] + [GL0501] DGDG(16:2(7Z,10Z)/16:2(7Z,10Z)) [chloroplastMembrane] => 2 H2O, water [chloroplast] + 2 Oxidized ferredoxin [chloroplast] + [GL0501] DGDG(16:2(7Z,10Z)/16:3(7Z,10Z,13Z)) [chloroplastMembrane]
   Genes: ATTul_0_3G20010

32. sn-2 acyl-lipid omega-3 desaturase, chloroplastic, EC 1.14.19.35
   O2, oxygen [chloroplast] + 2 H+, proton [chloroplast] + 2 Reduced ferredoxin [chloroplast] + [GL0501] DGDG(16:2(7Z,10Z)/16:2(7Z,10Z)) [chloroplastMembrane] => 2 H2O, water [chloroplast] + 2 Oxidized ferredoxin [chloroplast] + [GL0501] DGDG(16:2(7Z,10Z)/16:3(7Z,10Z,13Z)) [chloroplastMembrane]
   Genes: ATTul_0_5G14270

33. sn-2 acyl-lipid omega-3 desaturase, chloroplastic, EC 1.14.19.35
   O2, oxygen [chloroplast] + 2 H+, proton [chloroplast] + 2 Reduced ferredoxin [chloroplast] + [GL0501] DGDG(18:2(9Z,12Z)/16:3(7Z,10Z,13Z)), prokaryotic [chloroplastMembrane] => 2 H2O, water [chloroplast] + 2 Oxidized ferredoxin [chloroplast] + [GL0501] DGDG(18:3(9Z,12Z,15Z)/16:3(7Z,10Z,13Z)), prokaryotic [chloroplastMembrane]
   Genes: ATTul_0_3G20010

34. sn-2 acyl-lipid omega-3 desaturase, chloroplastic, EC 1.14.19.35
   O2, oxygen [chloroplast] + 2 H+, proton [chloroplast] + 2 Reduced ferredoxin [chloroplast] + [GL0501] DGDG(18:2(9Z,12Z)/16:3(7Z,10Z,13Z)), prokaryotic [chloroplastMembrane] => 2 H2O, water [chloroplast] + 2 Oxidized ferredoxin [chloroplast] + [GL0501] DGDG(18:3(9Z,12Z,15Z)/16:3(7Z,10Z,13Z)), prokaryotic [chloroplastMembrane]
   Genes: ATTul_0_5G14270

35. sn-2 acyl-lipid omega-3 desaturase, chloroplastic, EC 1.14.19.35
   O2, oxygen [chloroplast] + 2 H+, proton [chloroplast] + 2 Reduced ferredoxin [chloroplast] + [GL0501] MGDG(16:2(7Z,10Z)/16:2(7Z,10Z)) [chloroplastMembrane] => 2 H2O, water [chloroplast] + 2 Oxidized ferredoxin [chloroplast] + [GL0501] MGDG(16:2(7Z,10Z)/16:3(7Z,10Z,13Z)) [chloroplastMembrane]
   Genes: ATTul_0_3G20010

36. sn-2 acyl-lipid omega-3 desaturase, chloroplastic, EC 1.14.19.35
   O2, oxygen [chloroplast] + 2 H+, proton [chloroplast] + 2 Reduced ferredoxin [chloroplast] + [GL0501] MGDG(16:2(7Z,10Z)/16:2(7Z,10Z)) [chloroplastMembrane] => 2 H2O, water [chloroplast] + 2 Oxidized ferredoxin [chloroplast] + [GL0501] MGDG(16:2(7Z,10Z)/16:3(7Z,10Z,13Z)) [chloroplastMembrane]
   Genes: ATTul_0_5G14270

Subsystem: galactolipid synthesis, prokaryotic pathway